A KEGG organism pathway
Organism: Brachyspira hyodysenteriae WA1 (Prokaryotes > Bacteria > Spirochaetota > Brachyspira)
Genes are placed on KEGG's reference pathway by orthology. The organism may not use every step.
Only part of this genome's gene assignments is listed here. (part 5 of 5)

[Further reactions]
  Tetrahydrobiopterin <=> 7,8-Dihydrobiopterin. Tetrahydrobiopterin + NADP+ <=> 7,8-Dihydrobiopterin + NADPH + H+ (R11765, EC 1.5.1.3). Catalysed by dihydrofolate reductase: folA.
  Naringenin <=> Naringenin 7-O-beta-D-glucoside. Naringenin 7-O-beta-D-glucoside + H2O <=> Naringenin + beta-D-Glucose (R13081, EC 3.2.1.21). Catalysed by beta-glucosidase: BHWA1_00085.
  N-Acetylneuraminate <=> N-Acetyl-D-mannosamine. N-Acetylneuraminate <=> N-Acetyl-D-mannosamine + Pyruvate (R01811, EC 4.1.3.3). Catalysed by N-acetylneuraminate lyase: BHWA1_01223.
  (S)-4-Hydroxymandelonitrile <=> Dhurrin. Dhurrin + H2O <=> (S)-4-Hydroxymandelonitrile + beta-D-Glucose (R10035, EC 3.2.1.21). Catalysed by beta-glucosidase: BHWA1_00085.
  Galactosylceramide <=> Sulfatide. Sulfatide + H2O <=> Galactosylceramide + Sulfate (R04856, EC 3.1.6.1). Catalysed by arylsulfatase: BHWA1_00429.
  Molybdoenzyme molybdenum cofactor <=> Cytidylyl molybdenum cofactor. Molybdoenzyme molybdenum cofactor + CTP <=> Cytidylyl molybdenum cofactor + Diphosphate (R11582, EC 2.7.7.76). Catalysed by molybdenum cofactor cytidylyltransferase: BHWA1_00058.
  Propanoate <=> Propanoyl phosphate. ATP + Propanoate <=> ADP + Propanoyl phosphate (R01353, EC 2.7.2.1). Catalysed by acetate kinase: ackA.
  D-Tagatose 6-phosphate <=> D-Tagatose 1,6-bisphosphate. D-Tagatose 6-phosphate + ATP <=> D-Tagatose 1,6-bisphosphate + ADP (R03236, EC 2.7.1.11). Catalysed by 6-phosphofructokinase 1: pfkA.
  D-Tagatose 6-phosphate <=> D-Tagatose 1,6-bisphosphate. CTP + D-Tagatose 6-phosphate <=> CDP + D-Tagatose 1,6-bisphosphate (R03237, EC 2.7.1.11). Catalysed by 6-phosphofructokinase 1: pfkA.
  D-Tagatose 6-phosphate <=> D-Tagatose 1,6-bisphosphate. UTP + D-Tagatose 6-phosphate <=> UDP + D-Tagatose 1,6-bisphosphate (R03238, EC 2.7.1.11). Catalysed by 6-phosphofructokinase 1: pfkA.
  D-Tagatose 6-phosphate <=> D-Tagatose 1,6-bisphosphate. ITP + D-Tagatose 6-phosphate <=> IDP + D-Tagatose 1,6-bisphosphate (R03239, EC 2.7.1.11). Catalysed by 6-phosphofructokinase 1: pfkA.
  myo-Inositol 4-phosphate <=> myo-Inositol. myo-Inositol 4-phosphate + H2O <=> myo-Inositol + Orthophosphate (R01186, EC 3.1.3.25). Catalysed by myo-inositol-1(or 4)-monophosphatase: suhB.
  Glycerone <=> Glycerone phosphate. Phosphoenolpyruvate + Glycerone <=> Pyruvate + Glycerone phosphate (R01012, EC 2.7.1.121). Catalysed by phosphoenolpyruvate---glycerone phosphotransferase subunit DhaK: dhaK (BHWA1_02444); phosphoenolpyruvate---glycerone phosphotransferase subunit DhaL: dhaL (BHWA1_02443).
  4-Aminobutyraldehyde <=> 4-Aminobutanoate. 4-Aminobutyraldehyde + NADP+ + H2O <=> 4-Aminobutanoate + NADPH + H+ (R01986, EC 1.2.1.3). Catalysed by aldehyde dehydrogenase (NAD+): ywdH.
  4-Aminobutyraldehyde <=> 4-Aminobutanoate. 4-Aminobutyraldehyde + NAD+ + H2O <=> 4-Aminobutanoate + NADH + H+ (R02549, EC 1.2.1.3). Catalysed by aldehyde dehydrogenase (NAD+): ywdH.
  3,4-Dihydroxymandelaldehyde <=> 3,4-Dihydroxyphenylethyleneglycol. 3,4-Dihydroxyphenylethyleneglycol + NAD+ <=> 3,4-Dihydroxymandelaldehyde + NADH + H+ (R04880, EC 1.1.1.1). Catalysed by alcohol dehydrogenase: BHWA1_01827.
  3'-Phosphoadenylyl sulfate <=> Adenylyl sulfate. 3'-Phosphoadenylyl sulfate + H2O <=> Adenylyl sulfate + Orthophosphate (R00508, EC 3.1.3.7). Catalysed by bifunctional oligoribonuclease and PAP phosphatase NrnA: BHWA1_00713.
  Lactose <=> alpha-D-Glucose + D-Galactose. Lactose + H2O <=> alpha-D-Glucose + D-Galactose (R01678, EC 3.2.1.23). Catalysed by beta-galactosidase: lacZ (BHWA1_02412).
  Raffinose <=> Melibiose. Raffinose + H2O <=> Melibiose + D-Fructose (R02410, EC 3.2.1.26). Catalysed by beta-fructofuranosidase: sacC.
  Stachyose <=> D-Gal alpha 1->6D-Gal alpha 1->6D-Glucose. Stachyose + H2O <=> D-Gal alpha 1->6D-Gal alpha 1->6D-Glucose + D-Fructose (R03635, EC 3.2.1.26). Catalysed by beta-fructofuranosidase: sacC.
  sn-Glycerol 3-phosphate <=> Glycerone phosphate. sn-Glycerol 3-phosphate + NAD+ <=> Glycerone phosphate + NADH + H+ (R00842, EC 1.1.1.94). Catalysed by glycerol-3-phosphate dehydrogenase (NAD(P)+): gspA (BHWA1_00500).
  sn-Glycerol 3-phosphate <=> Glycerone phosphate. sn-Glycerol 3-phosphate + NADP+ <=> Glycerone phosphate + NADPH + H+ (R00844, EC 1.1.1.94). Catalysed by glycerol-3-phosphate dehydrogenase (NAD(P)+): gspA.
  sn-Glycerol 3-phosphate <=> Glycerol. ATP + Glycerol <=> ADP + sn-Glycerol 3-phosphate (R00847, EC 2.7.1.30). Catalysed by glycerol kinase: glpK (BHWA1_01960).
  sn-Glycerol 3-phosphate <=> Glycerone phosphate. sn-Glycerol 3-phosphate + FAD <=> Glycerone phosphate + FADH2 (R00848, EC 1.1.5.3). Catalysed by glycerol-3-phosphate dehydrogenase: BHWA1_01467, BHWA1_01959.
  sn-Glycerol 3-phosphate <=> 1-Acyl-sn-glycerol 3-phosphate. Acyl phosphate + sn-Glycerol 3-phosphate <=> 1-Acyl-sn-glycerol 3-phosphate + Orthophosphate (R12241, EC 2.3.1.275). Catalysed by acyl phosphate:glycerol-3-phosphate acyltransferase: BHWA1_01735.
  1,2-Diacyl-sn-glycerol <=> 3-D-Glucosyl-1,2-diacylglycerol. UDP-glucose + 1,2-Diacyl-sn-glycerol <=> UDP + 3-D-Glucosyl-1,2-diacylglycerol (R02689, EC 2.4.1.315). Catalysed by processive 1,2-diacylglycerol beta-glucosyltransferase: BHWA1_00816.
  3-D-Glucosyl-1,2-diacylglycerol <=> Diglucosyldiacylglycerol. 3-D-Glucosyl-1,2-diacylglycerol + UDP-glucose <=> Diglucosyldiacylglycerol + UDP (R04377, EC 2.4.1.315). Catalysed by processive 1,2-diacylglycerol beta-glucosyltransferase: BHWA1_00816.
  N-Acetyl-D-glucosamine 6-phosphate <=> D-Glucosamine 6-phosphate. N-Acetyl-D-glucosamine 6-phosphate + H2O <=> D-Glucosamine 6-phosphate + Acetate (R02059, EC 3.5.1.25). Catalysed by N-acetylglucosamine-6-phosphate deacetylase: nagA (BHWA1_02631).
  N-Acetyl-D-glucosamine 6-phosphate <=> N-Acetylmuramic acid 6-phosphate. (R)-Lactate + N-Acetyl-D-glucosamine 6-phosphate <=> N-Acetylmuramic acid 6-phosphate + H2O (R08555, EC 4.2.1.126). Catalysed by N-acetylmuramic acid 6-phosphate etherase: murQ (BHWA1_01757).
  4-Deoxy-L-threo-hex-4-enopyranuronate <=> 5-Dehydro-4-deoxy-D-glucuronate (R13196, EC 4.2.99.25). Catalysed by unsaturated pyranuronate lyase: BHWA1_02096.
  CDP-diacylglycerol + Phosphatidylglycerol <=> Cardiolipin. Phosphatidylglycerol + CDP-diacylglycerol <=> Cardiolipin + CMP (R02030, EC 2.7.8.41). Catalysed by cardiolipin synthase (CMP-forming): pgsA (BHWA1_02659).
  Cardiolipin <=> Phosphatidylglycerol. 2 Phosphatidylglycerol <=> Cardiolipin + Glycerol (R07390, EC 2.7.8.-). Catalysed by cardiolipin synthase A/B: clsD (BHWA1_00420).
  D-Glucose 6-phosphate <=> D-Glucose. ATP + D-Glucose <=> ADP + D-Glucose 6-phosphate (R00299, EC 2.7.1.2). Catalysed by glucokinase: glcK.
  D-Glucose 6-phosphate <=> D-Fructose 6-phosphate (R00771, EC 5.3.1.9). Catalysed by glucose-6-phosphate isomerase: pgi.
  Lactosylceramide <=> Glucosylceramide. Lactosylceramide + H2O <=> Glucosylceramide + D-Galactose (R03355, EC 3.2.1.23). Catalysed by beta-galactosidase: lacZ.
  Glutathione <=> Cys-Gly. Glutathione + H2O <=> Cys-Gly + L-Glutamate (R00494, EC 3.4.19.13). Catalysed by gamma-glutamyltranspeptidase / glutathione hydrolase: ggt (BHWA1_00759).
  Cys-Gly <=> Glycine + L-Cysteine. Cys-Gly + H2O <=> L-Cysteine + Glycine (R00899, EC 3.4.11.1, 3.4.13.-). Catalysed by leucyl aminopeptidase: BHWA1_01471; dipeptidase D: pepD (BHWA1_00520).
  Glutathione <=> (5-L-Glutamyl)-L-amino acid. Glutathione + L-Amino acid <=> Cys-Gly + (5-L-Glutamyl)-L-amino acid (R01262, EC 2.3.2.2). Catalysed by gamma-glutamyltranspeptidase / glutathione hydrolase: ggt.
  R-S-Glutathione <=> R-S-Cysteinylglycine. R-S-Glutathione + H2O <=> R-S-Cysteinylglycine + L-Glutamate (R03916, EC 2.3.2.2). Catalysed by gamma-glutamyltranspeptidase / glutathione hydrolase: ggt.
  R-S-Cysteinylglycine <=> S-Substituted L-cysteine. R-S-Cysteinylglycine + H2O <=> S-Substituted L-cysteine + Glycine (R04951, EC 3.4.11.1, 3.4.13.-). Catalysed by leucyl aminopeptidase: BHWA1_01471; dipeptidase D: pepD.
  Glutathione disulfide <=> Glutathione. Hydrogen peroxide + 2 Glutathione <=> Glutathione disulfide + 2 H2O (R00274, EC 1.11.1.9). Catalysed by glutathione peroxidase: bsaA (BHWA1_02342).
  L-Fuculose 1-phosphate <=> Glycerone phosphate. L-Fuculose 1-phosphate <=> Glycerone phosphate + (S)-Lactaldehyde (R02262, EC 4.1.2.17). Catalysed by L-fuculose-phosphate aldolase: fucA.
  4-Hydroxy-2-oxoglutarate <=> Glyoxylate. 4-Hydroxy-2-oxoglutarate <=> Pyruvate + Glyoxylate (R00470, EC 4.1.3.42). Catalysed by 2-dehydro-3-deoxyphosphogluconate aldolase / (4S)-4-hydroxy-2-oxoglutarate aldolase: eda.
  ITP <=> IMP. ITP + H2O <=> IMP + Diphosphate (R00720, EC 3.6.1.66). Catalysed by XTP/dITP diphosphohydrolase: BHWA1_02392; nucleoside triphosphate diphosphatase: mazG.
  Ethanol <=> Acetaldehyde. Ethanol + NADP+ <=> Acetaldehyde + NADPH + H+ (R00746, EC 1.1.1.2). Catalysed by alcohol dehydrogenase (NADP+): adh (BHWA1_01618), cad (BHWA1_02257).
  Ethanol <=> Acetaldehyde. Ethanol + NAD+ <=> Acetaldehyde + NADH + H+ (R00754, EC 1.1.1.1). Catalysed by alcohol dehydrogenase: BHWA1_01827.
  Dolichyl phosphate D-mannose <=> GDP-mannose + Dolichyl phosphate. GDP-mannose + Dolichyl phosphate <=> GDP + Dolichyl phosphate D-mannose (R01009, EC 2.4.1.83). Catalysed by dolichol-phosphate mannosyltransferase: BHWA1_00785, BHWA1_01691.
  D-Ribose <=> D-Ribose 5-phosphate. ATP + D-Ribose <=> ADP + D-Ribose 5-phosphate (R01051, EC 2.7.1.15). Catalysed by ribokinase: rbsK (BHWA1_02311).
  O-Acetyl-L-homoserine <=> L-Homocysteine. O-Acetyl-L-homoserine + Hydrogen sulfide <=> L-Homocysteine + Acetate (R01287, EC 2.5.1.49). Catalysed by O-acetylhomoserine (thiol)-lyase: BHWA1_01511.
  Cob(I)alamin <=> Cobamide coenzyme. ATP + Cob(I)alamin <=> Triphosphate + Cobamide coenzyme (R01492, EC 2.5.1.154). Catalysed by ethanolamine utilization cobalamin adenosyltransferase: eutT (BHWA1_00534).
  Deoxycytidine <=> dCMP. dCMP + H2O <=> Deoxycytidine + Orthophosphate (R01664, EC 3.1.3.5). Catalysed by 5'-nucleotidase: ushA; 5'-nucleotidase: nagD; 5'-nucleotidase / UDP-sugar diphosphatase: ushA.
  (R)-S-Lactoylglutathione <=> (R)-Lactate. (R)-S-Lactoylglutathione + H2O <=> Glutathione + (R)-Lactate (R01736, EC 3.1.2.6). Catalysed by hydroxyacylglutathione hydrolase: BHWA1_01360.
  O-Acetyl-L-homoserine <=> L-Homoserine. Acetyl-CoA + L-Homoserine <=> CoA + O-Acetyl-L-homoserine (R01776, EC 2.3.1.31). Catalysed by homoserine O-acetyltransferase/O-succinyltransferase: BHWA1_01510.
  O-Acetyl-L-homoserine <=> L-Homocysteine. O-Acetyl-L-homoserine + Thiosulfate + Thioredoxin + H+ <=> L-Homocysteine + Sulfite + Thioredoxin disulfide + Acetate (R02026). Catalysed by O-acetylhomoserine (thiol)-lyase: BHWA1_01511.
  Imidazole-4-acetaldehyde <=> Imidazole-4-acetate. Imidazole-4-acetaldehyde + NAD+ + H2O <=> Imidazole-4-acetate + NADH + H+ (R04065, EC 1.2.1.3). Catalysed by aldehyde dehydrogenase (NAD+): ywdH.
  Nicotinamide-beta-riboside <=> Nicotinamide. Nicotinamide-beta-riboside + Orthophosphate <=> Nicotinamide + alpha-D-Ribose 1-phosphate (R02294, EC 2.4.2.1). Catalysed by purine-nucleoside phosphorylase: deoD.
  Nicotinamide-beta-riboside <=> Nicotinamide D-ribonucleotide. Nicotinamide D-ribonucleotide + H2O <=> Nicotinamide-beta-riboside + Orthophosphate (R02323, EC 3.1.3.5). Catalysed by 5'-nucleotidase: ushA; 5'-nucleotidase: nagD; 5'-nucleotidase / UDP-sugar diphosphatase: ushA.
  Nicotinamide D-ribonucleotide <=> NAD+. NAD+ + H2O <=> AMP + Nicotinamide D-ribonucleotide (R00103, EC 3.6.1.9). Catalysed by nucleoside triphosphate diphosphatase: mazG.
  Nicotinamide D-ribonucleotide <=> NAD+. ATP + Nicotinamide D-ribonucleotide <=> Diphosphate + NAD+ (R00137, EC 2.7.7.1, 2.7.7.18). Catalysed by nicotinate-nucleotide adenylyltransferase: nadD; HTH-type transcriptional regulator, transcriptional repressor of NAD biosynthesis genes: nadR.
  Nicotinamide D-ribonucleotide <=> Nicotinate D-ribonucleotide. Nicotinamide D-ribonucleotide + H2O <=> Nicotinate D-ribonucleotide + Ammonia (R02322, EC 3.5.1.42). Catalysed by nicotinamide-nucleotide amidase: cinA (BHWA1_00670).
  Nicotinamide-beta-riboside <=> Nicotinamide D-ribonucleotide. ATP + Nicotinamide-beta-riboside <=> ADP + Nicotinamide D-ribonucleotide (R02324, EC 2.7.1.22). Catalysed by HTH-type transcriptional regulator, transcriptional repressor of NAD biosynthesis genes: nadR.
  Deoxyuridine <=> dUMP. ATP + Deoxyuridine <=> ADP + dUMP (R02099, EC 2.7.1.21). Catalysed by thymidine kinase: BHWA1_01863.
  Deoxyuridine <=> dUMP. dUMP + H2O <=> Deoxyuridine + Orthophosphate (R02102, EC 3.1.3.5). Catalysed by 5'-nucleotidase: ushA; 5'-nucleotidase: nagD; 5'-nucleotidase / UDP-sugar diphosphatase: ushA.
  Deoxyuridine <=> Uracil. Deoxyuridine + Orthophosphate <=> Uracil + 2-Deoxy-D-ribose 1-phosphate (R02484, EC 2.4.2.3, 2.4.2.1). Catalysed by uridine phosphorylase: udp, BHWA1_01548; purine-nucleoside phosphorylase: deoD.
  Mannitol <=> D-Mannitol 1-phosphate. Protein N(pi)-phospho-L-histidine + Mannitol <=> Protein histidine + D-Mannitol 1-phosphate (R02704, EC 2.7.1.197). Catalysed by mannitol PTS system EIIA component: BHWA1_01369.
  beta-D-Fructose 6-phosphate <=> alpha-D-Glucose 6-phosphate. alpha-D-Glucose 6-phosphate <=> beta-D-Fructose 6-phosphate (R02740, EC 5.3.1.9). Catalysed by glucose-6-phosphate isomerase: pgi.
  2-Deoxy-D-ribose 1-phosphate <=> 2-Deoxy-D-ribose 5-phosphate (R02749, EC 5.4.2.7). Catalysed by phosphopentomutase: deoB.
  2-Deoxy-D-ribose 5-phosphate <=> D-Glyceraldehyde 3-phosphate. 2-Deoxy-D-ribose 5-phosphate <=> D-Glyceraldehyde 3-phosphate + Acetaldehyde (R01066, EC 4.1.2.4). Catalysed by deoxyribose-phosphate aldolase: deoC (BHWA1_01546).
  2-Deoxy-D-ribose 5-phosphate <=> Deoxyribose. 2-Deoxy-D-ribose 5-phosphate + ADP <=> Deoxyribose + ATP (R02750, EC 2.7.1.15). Catalysed by ribokinase: rbsK.
  3-Oxoacyl-[acyl-carrier protein] <=> (3R)-3-Hydroxyacyl-[acyl-carrier protein]. (3R)-3-Hydroxyacyl-[acyl-carrier protein] + NADP+ <=> 3-Oxoacyl-[acyl-carrier protein] + NADPH + H+ (R02767, EC 1.1.1.100). Catalysed by 3-oxoacyl-[acyl-carrier protein] reductase: fabG, BHWA1_00910.
  (3R)-3-Hydroxyacyl-[acyl-carrier protein] <=> trans-2,3-Dehydroacyl-[acyl-carrier protein]. (3R)-3-Hydroxyacyl-[acyl-carrier protein] <=> trans-2,3-Dehydroacyl-[acyl-carrier protein] + H2O (R10208, EC 4.2.1.59). Catalysed by 3-hydroxyacyl-[acyl-carrier-protein] dehydratase: fabZ.
  UDP-N-acetylmuramoyl-L-alanine <=> UDP-N-acetylmuramoyl-L-alanyl-D-glutamate. ATP + UDP-N-acetylmuramoyl-L-alanine + D-Glutamate <=> ADP + Orthophosphate + UDP-N-acetylmuramoyl-L-alanyl-D-glutamate (R02783, EC 6.3.2.9). Catalysed by UDP-N-acetylmuramoylalanine--D-glutamate ligase: murD (BHWA1_00193).
  UDP-N-acetylmuramoyl-L-alanyl-gamma-D-glutamyl-L-lysine <=> UDPMurNAc(oyl-L-Ala-D-gamma-Glu-L-Lys-D-Ala-D-Ala). ATP + UDP-N-acetylmuramoyl-L-alanyl-gamma-D-glutamyl-L-lysine + D-Alanyl-D-alanine <=> ADP + Orthophosphate + UDPMurNAc(oyl-L-Ala-D-gamma-Glu-L-Lys-D-Ala-D-Ala) (R04573, EC 6.3.2.10). Catalysed by UDP-N-acetylmuramoyl-tripeptide--D-alanyl-D-alanine ligase: murfF.
  UDPMurNAc(oyl-L-Ala-D-gamma-Glu-L-Lys-D-Ala-D-Ala) <=> MurAc(oyl-L-Ala-D-gamma-Glu-L-Lys-D-Ala-D-Ala)-diphospho-undecaprenol. UDPMurNAc(oyl-L-Ala-D-gamma-Glu-L-Lys-D-Ala-D-Ala) + di-trans,poly-cis-Undecaprenyl phosphate <=> UMP + MurAc(oyl-L-Ala-D-gamma-Glu-L-Lys-D-Ala-D-Ala)-diphospho-undecaprenol (R05629, EC 2.7.8.13). Catalysed by phospho-N-acetylmuramoyl-pentapeptide-transferase: mraY.
  MurAc(oyl-L-Ala-D-gamma-Glu-L-Lys-D-Ala-D-Ala)-diphospho-undecaprenol <=> Undecaprenyl-diphospho-N-acetylmuramoyl-(N-acetylglucosamine)-L-alanyl-gamma-D-glutamyl-L-lysyl-D-alanyl-D-alanine. MurAc(oyl-L-Ala-D-gamma-Glu-L-Lys-D-Ala-D-Ala)-diphospho-undecaprenol + UDP-N-acetyl-alpha-D-glucosamine <=> Undecaprenyl-diphospho-N-acetylmuramoyl-(N-acetylglucosamine)-L-alanyl-gamma-D-glutamyl-L-lysyl-D-alanyl-D-alanine + UDP (R05662, EC 2.4.1.227). Catalysed by UDP-N-acetylglucosamine--N-acetylmuramyl-(pentapeptide) pyrophosphoryl-undecaprenol N-acetylglucosamine transferase: murG.
  XTP <=> Xanthosine 5'-phosphate. XTP + H2O <=> Xanthosine 5'-phosphate + Diphosphate (R02720, EC 3.6.1.66). Catalysed by XTP/dITP diphosphohydrolase: BHWA1_02392.
  Pantetheine <=> Pantetheine 4'-phosphate. ATP + Pantetheine <=> ADP + Pantetheine 4'-phosphate (R02971, EC 2.7.1.33). Catalysed by type III pantothenate kinase: BHWA1_01412.
  3-Mercaptolactate <=> Mercaptopyruvate. 3-Mercaptolactate + NAD+ <=> Mercaptopyruvate + NADH + H+ (R03104, EC 1.1.1.27). Catalysed by L-lactate dehydrogenase: ldh.
  UDP-N-acetylmuramoyl-L-alanine <=> UDP-N-acetylmuramate. ATP + UDP-N-acetylmuramate + L-Alanine <=> ADP + Orthophosphate + UDP-N-acetylmuramoyl-L-alanine (R03193, EC 6.3.2.8). Catalysed by UDP-N-acetylmuramate--alanine ligase: murC (BHWA1_00310).
  4-Trimethylammoniobutanal <=> 4-Trimethylammoniobutanoate. 4-Trimethylammoniobutanal + NAD+ + H2O <=> 4-Trimethylammoniobutanoate + NADH + H+ (R03283, EC 1.2.1.3). Catalysed by aldehyde dehydrogenase (NAD+): ywdH.
  2-Carboxy-2,5-dihydro-5-oxofuran-2-acetate <=> 2-Oxo-2,3-dihydrofuran-5-acetate. 2-Carboxy-2,5-dihydro-5-oxofuran-2-acetate <=> 2-Oxo-2,3-dihydrofuran-5-acetate + CO2 (R03470, EC 4.1.1.44). Catalysed by 4-carboxymuconolactone decarboxylase: BHWA1_00655.
  2',3'-Cyclic AMP <=> 3'-AMP. 2',3'-Cyclic AMP + H2O <=> 3'-AMP (R03537, EC 3.1.4.16). Catalysed by 2',3'-cyclic-nucleotide 2'-phosphodiesterase / 3'-nucleotidase: ushA (BHWA1_00606); 2',3'-cyclic-nucleotide 2'-phosphodiesterase: BHWA1_01083.
  3'-AMP <=> Adenosine. 3'-AMP + H2O <=> Adenosine + Orthophosphate (R01562, EC 3.1.3.6). Catalysed by 2',3'-cyclic-nucleotide 2'-phosphodiesterase / 3'-nucleotidase: ushA.
  2',3'-Cyclic UMP <=> 3'-UMP. 2',3'-Cyclic UMP + H2O <=> 3'-UMP (R03538, EC 3.1.4.16). Catalysed by 2',3'-cyclic-nucleotide 2'-phosphodiesterase / 3'-nucleotidase: ushA; 2',3'-cyclic-nucleotide 2'-phosphodiesterase: BHWA1_01083.
  3'-UMP <=> Uridine. 3'-UMP + H2O <=> Uridine + Orthophosphate (R01877, EC 3.1.3.6). Catalysed by 2',3'-cyclic-nucleotide 2'-phosphodiesterase / 3'-nucleotidase: ushA.
  Carbamate <=> Carbamoyl phosphate. ATP + Carbamate <=> ADP + Carbamoyl phosphate (R01395, EC 2.7.2.2, 6.3.5.5). Catalysed by carbamate kinase: arcC; carbamoyl-phosphate synthase large subunit: carB; carbamoyl-phosphate synthase small subunit: carA.
  D-Allose 6-phosphate <=> D-Allulose 6-phosphate (R09030, EC 5.3.1.6). Catalysed by ribose 5-phosphate isomerase B: rplB.
  Hydrogen selenide <=> Selenophosphoric acid. ATP + Hydrogen selenide + H2O <=> AMP + Selenophosphoric acid + Orthophosphate (R03595, EC 2.7.9.3). Catalysed by selenide, water dikinase: selD (BHWA1_01186).
  Selenophosphoric acid <=> L-Selenocysteinyl-tRNA(Sec). L-Seryl-tRNA(Sec) + Selenophosphoric acid <=> L-Selenocysteinyl-tRNA(Sec) + Orthophosphate (R08219, EC 2.9.1.1). Catalysed by L-seryl-tRNA(Ser) seleniumtransferase: BHWA1_00360.
  Glutaminyl-tRNA <=> L-Glutamyl-tRNA(Gln). Glutaminyl-tRNA + L-Glutamate + Orthophosphate + ADP <=> L-Glutamyl-tRNA(Gln) + L-Glutamine + ATP + H2O (R03905, EC 6.3.5.7). Catalysed by aspartyl-tRNA(Asn)/glutamyl-tRNA(Gln) amidotransferase subunit A: gatA (BHWA1_01029); aspartyl-tRNA(Asn)/glutamyl-tRNA(Gln) amidotransferase subunit B: gatB (BHWA1_01682); aspartyl-tRNA(Asn)/glutamyl-tRNA(Gln) amidotransferase subunit C: gatC (BHWA1_00774).
  L-Glutamyl-tRNA(Gln) <=> L-Glutamate. ATP + L-Glutamate + tRNA(Gln) <=> AMP + Diphosphate + L-Glutamyl-tRNA(Gln) (R03651, EC 6.1.1.24). Catalysed by nondiscriminating glutamyl-tRNA synthetase: gltX.
  2',3'-Cyclic CMP <=> 3'-CMP. 2',3'-Cyclic CMP + H2O <=> 3'-CMP (R03929, EC 3.1.4.16). Catalysed by 2',3'-cyclic-nucleotide 2'-phosphodiesterase / 3'-nucleotidase: ushA; 2',3'-cyclic-nucleotide 2'-phosphodiesterase: BHWA1_01083.
  3'-CMP <=> Cytidine. 3'-CMP + H2O <=> Cytidine + Orthophosphate (R02370, EC 3.1.3.6). Catalysed by 2',3'-cyclic-nucleotide 2'-phosphodiesterase / 3'-nucleotidase: ushA.
  2-Methylbut-2-enoyl-CoA <=> (S)-2-Methylbutanoyl-CoA. (S)-2-Methylbutanoyl-CoA + Acceptor <=> 2-Methylbut-2-enoyl-CoA + Reduced acceptor (R03172, EC 1.3.8.1). Catalysed by butyryl-CoA dehydrogenase: acaD.
  5-Hydroxyindoleacetaldehyde <=> 5-Hydroxyindoleacetate. 5-Hydroxyindoleacetaldehyde + NAD+ + H2O <=> 5-Hydroxyindoleacetate + H+ + NADH (R04903, EC 1.2.1.3). Catalysed by aldehyde dehydrogenase (NAD+): ywdH.
  L-Selenocystathionine <=> Selenohomocysteine. L-Selenocystathionine + H2O <=> Selenohomocysteine + Ammonia + Pyruvate (R04941, EC 4.4.1.13). Catalysed by cysteine-S-conjugate beta-lyase: malY.
  Selenohomocysteine <=> L-Selenomethionine. Selenohomocysteine + 5-Methyltetrahydropteroyltri-L-glutamate <=> L-Selenomethionine + Tetrahydropteroyltri-L-glutamate (R09365, EC 2.1.1.13). Catalysed by 5-methyltetrahydrofolate--homocysteine methyltransferase: metH.
  L-Selenomethionine <=> Selenomethionyl-tRNA(Met). ATP + L-Selenomethionine + tRNA(Met) <=> AMP + Diphosphate + Selenomethionyl-tRNA(Met) (R04773, EC 6.1.1.10). Catalysed by methionyl-tRNA synthetase: metG (BHWA1_01589).
  D-Urobilinogen <=> Bilirubin beta-diglucuronide. Bilirubin beta-diglucuronide + 2 H2O + 3 Reduced acceptor <=> D-Urobilinogen + 2 D-Glucuronate + 3 Acceptor (R04979, EC 3.2.1.31). Catalysed by beta-glucuronidase: uidA.
  2',3'-Cyclic GMP <=> Guanosine 3'-phosphate. 2',3'-Cyclic GMP + H2O <=> Guanosine 3'-phosphate (R05135, EC 3.1.4.16). Catalysed by 2',3'-cyclic-nucleotide 2'-phosphodiesterase / 3'-nucleotidase: ushA; 2',3'-cyclic-nucleotide 2'-phosphodiesterase: BHWA1_01083.
  Guanosine 3'-phosphate <=> Guanosine. Guanosine 3'-phosphate + H2O <=> Guanosine + Orthophosphate (R02148, EC 3.1.3.6). Catalysed by 2',3'-cyclic-nucleotide 2'-phosphodiesterase / 3'-nucleotidase: ushA.
  trans-3-Chloroacrylic acid <=> trans-3-Chloroallyl aldehyde. trans-3-Chloroallyl aldehyde + H2O <=> trans-3-Chloroacrylic acid + 2 H+ (R05237, EC 1.2.1.3). Catalysed by aldehyde dehydrogenase (NAD+): ywdH.
  trans-3-Chloroallyl aldehyde <=> trans-3-Chloro-2-propene-1-ol. trans-3-Chloro-2-propene-1-ol + NAD+ <=> trans-3-Chloroallyl aldehyde + NADH + H+ (R05233, EC 1.1.1.1). Catalysed by alcohol dehydrogenase: BHWA1_01827.
  cis-3-Chloroacrylic acid <=> cis-3-Chloroallyl aldehyde. cis-3-Chloroallyl aldehyde + H2O <=> cis-3-Chloroacrylic acid + 2 H+ (R05238, EC 1.2.1.3). Catalysed by aldehyde dehydrogenase (NAD+): ywdH.
  cis-3-Chloroallyl aldehyde <=> cis-3-Chloro-2-propene-1-ol. cis-3-Chloro-2-propene-1-ol + NAD+ <=> cis-3-Chloroallyl aldehyde + NADH + H+ (R05234, EC 1.1.1.1). Catalysed by alcohol dehydrogenase: BHWA1_01827.
  Chloroacetic acid <=> Chloroacetaldehyde. Chloroacetaldehyde + NAD+ + H2O <=> Chloroacetic acid + NADH + H+ (R05286, EC 1.2.1.3). Catalysed by aldehyde dehydrogenase (NAD+): ywdH.
  L-Allothreonine <=> Glycine. L-Allothreonine <=> Glycine + Acetaldehyde (R06171, EC 4.1.2.48). Catalysed by threonine aldolase: BHWA1_00425.
  Linamarin <=> Acetone cyanohydrin. Linamarin + H2O <=> Acetone cyanohydrin + beta-D-Glucose (R10040, EC 3.2.1.21). Catalysed by beta-glucosidase: BHWA1_00085.
  Propan-2-ol <=> Acetone. Acetone + NADPH + H+ <=> Propan-2-ol + NADP+ (R01550, EC 1.1.1.80). Catalysed by isopropanol dehydrogenase (NADP+): tdh (BHWA1_01862).
  Propan-2-ol <=> Acetone. Propan-2-ol + NAD+ <=> Acetone + NADH + H+ (R10703, EC 1.1.1.-). Catalysed by alcohol dehydrogenase: arp (BHWA1_00598).
  H. pylori KDO2-lipid IVA <=> Stearoyl-KDO2-lipid IVA. Octadecanoyl-[acyl-carrier protein] + H. pylori KDO2-lipid IVA <=> Stearoyl-KDO2-lipid IVA + Acyl-carrier protein (R12193, EC 2.3.1.-). Catalysed by Kdo2-lipid IVA lauroyltransferase/acyltransferase: BHWA1_01476.
  Acyl-[acyl-carrier protein] <=> Acyl phosphate. Acyl-[acyl-carrier protein] + Orthophosphate <=> Acyl phosphate + Acyl-carrier protein (R12240, EC 2.3.1.274). Catalysed by phosphate acyltransferase: plsX (BHWA1_01668).
  Daidzin <=> Daidzein. Daidzin + H2O <=> Daidzein + beta-D-Glucose (R13051, EC 3.2.1.21). Catalysed by beta-glucosidase: BHWA1_00085.
  Kaempferol <=> Dihydrokaempferol (R13068). Catalysed by flavone/flavonol reductase: wrbA.
  Acyl-[acyl-carrier protein] + Malonyl-[acyl-carrier protein] <=> 3-Oxoacyl-[acyl-carrier protein] + CO2 + Acyl-carrier protein (R02768, EC 2.3.1.179, 2.3.1.41). Catalysed by 3-oxoacyl-[acyl-carrier-protein] synthase I: fabB; 3-oxoacyl-[acyl-carrier-protein] synthase II: fabF.

[Other genes on the map]
  BHWA1_00770: V/A-type H+/Na+-transporting ATPase subunit G/H [K02107]
  atpB (BHWA1_02188): putative F0F1-type ATP synthase, subunit A [K02108]
  atpF (BHWA1_02190): putative F0F1-type ATP synthase, subunit B [K02109]
  atpE (BHWA1_02189): putative F0F1-type ATP synthase, subunit C [K02110]
  atpA (BHWA1_02193): F0F1-type ATP synthase, alpha subunit [K02111; EC 7.1.2.2, 7.2.2.1]
  atpB (BHWA1_00203): F0F1 ATP synthase subunit beta [K02112; EC 7.1.2.2, 7.2.2.1]
  atpH (BHWA1_02191): F0F1-type ATP synthase, delta subunit [K02113]
  atpH (BHWA1_02192): F0F1-type ATP synthase, delta subunit [K02113]
  atpC (BHWA1_01211): F0F1 ATP synthase subunit epsilon [K02114]
  atpG (BHWA1_02194): putative F0F1-type ATP synthase, gamma subunit [K02115]
  atpA (BHWA1_01914): V-type ATP synthase subunit A [K02117; EC 7.1.2.2, 7.2.2.1]
  atpB (BHWA1_01915): V-type ATP synthase subunit B [K02118]
  atpD (BHWA1_01916): V-type ATP synthase subunit D [K02120]
  atpE (BHWA1_01912): V-type ATP synthase subunit E [K02121]
  BHWA1_01917: V/A-type H+/Na+-transporting ATPase subunit I [K02123]
  atpK (BHWA1_01918): V-type ATP synthase subunit K [K02124]
  nagB (BHWA1_02378): glucosamine-6-phosphate deaminase [K02564; EC 3.5.99.6]
  nagB (BHWA1_02632): putative glucosamine-6-phosphate isomerase [K02564; EC 3.5.99.6]
  rfaC2 (BHWA1_00299): lipopolysaccharide heptosyltransferase II [K02843; EC 2.4.99.24]
  BHWA1_01247: RfaF, ADP-heptose:LPS heptosyltransferase [K02843; EC 2.4.99.24]
  rfaF (BHWA1_02595): ADP-heptose:LPS heptosyltransferase II [K02849; EC 2.4.99.25]
  pbp3 (BHWA1_00744): penicillin-binding protein 3 [K03587; EC 3.4.16.4]
  BHWA1_00340: membrane carboxypeptidase [K05366; EC 2.4.99.28, 3.4.16.4]
  pbpB (BHWA1_00050): penicillin-binding protein 2 [K05367; EC 2.4.99.28]
  pbp1 (BHWA1_00775): transpeptidase involved in peptidoglycan synthesis (penicillin-binding protein 2) [K05515; EC 3.4.16.4]
  BHWA1_01807: Fumarylacetoacetate (FAA) hydrolase family [K29029; EC 5.3.2.2]

The pathway described above: Metabolic pathways - Brachyspira hyodysenteriae WA1
KEGG pathway bhy01100

[Modules complete in this genome]
  Cysteine biosynthesis, serine => cysteine (M00021)
  Histidine biosynthesis, PRPP => histidine (M00026)
  Ornithine biosynthesis, glutamate => ornithine (M00028)
  beta-Oxidation, acyl-CoA synthesis (M00086)
  Glucuronate degradation, glucuronate => pyruvate + glyceraldehyde-3P (M00061)
  CMP-KDO biosynthesis, ribulose-5P => CMP-KDO (M00063)
  ADP-LDmanHep biosynthesis, sedoheptulose-7P => ADP-LDmanHep (M00064)
  C1-unit interconversion, prokaryotes (M00140)
  Glycolysis, core module involving three-carbon compounds (M00002)
  Gluconeogenesis, oxaloacetate => fructose-6P (M00003)
  PRPP biosynthesis, ribose-5P => PRPP (M00005)
  Glycolysis (Embden-Meyerhof pathway), glucose => pyruvate (M00001)
  Pentose phosphate pathway, non-oxidative phase, fructose-6P => ribose-5P (M00007)
  Proline biosynthesis, glutamate => proline (M00015)
  Threonine biosynthesis, aspartate => homoserine => threonine (M00018)
  Coenzyme A biosynthesis, pantothenate => CoA (M00120)
  Galactose degradation, Leloir pathway, galactose => alpha-D-glucose-1P (M00632)
  UDP-Gal biosynthesis, Gal => UDP-Gal (M00554)
  F-type ATPase, prokaryotes and chloroplasts (M00157)
  Phosphate acetyltransferase-acetate kinase pathway, acetyl-CoA => acetate (M00579)
  Leucine biosynthesis, 2-oxoisovalerate => 2-oxoisocaproate (M00432)
  Fatty acid biosynthesis, elongation (M00083)
  CAM (Crassulacean acid metabolism), light (M00169)
  Arginine biosynthesis, ornithine => arginine (M00844)
  dTDP-L-Rha biosynthesis, Glc-1P => dTDP-L-Rha (M00793)
  Glycogen biosynthesis, glucose-1P => glycogen/starch (M00854)
  Thiamine salvage pathway, HMP/HET => TMP (M00899)
  GDP-L-Fuc biosynthesis, GDP-Man => GDP-L-Fuc (M01016)
  UDP-GlcA/GalA biosynthesis, UDP-Glc => UDP-GlcA => UDP-GalA (M00999)
  GDP-D-Rha4N biosynthesis, Fru-6P => GDP-D-Rha4N (M01006)
  GDP-Man biosynthesis, Fru-6P => GDP-Man (M01000)
  Sulfur reduction, sulfur => sulfide (M00986)

[Related pathways]
  Glycolysis / Gluconeogenesis; Citrate cycle (TCA cycle); Pentose phosphate pathway; Pentose and glucuronate interconversions; Fructose and mannose metabolism; Galactose metabolism; Ascorbate and aldarate metabolism; Fatty acid biosynthesis; Fatty acid degradation; Steroid biosynthesis; Oxidative phosphorylation; Arginine biosynthesis; Purine metabolism; Pyrimidine metabolism; Alanine, aspartate and glutamate metabolism; Glycine, serine and threonine metabolism; Monobactam biosynthesis; Cysteine and methionine metabolism; Valine, leucine and isoleucine degradation; Valine, leucine and isoleucine biosynthesis; Lysine biosynthesis; Lysine degradation; Arginine and proline metabolism; Carbapenem biosynthesis; Histidine metabolism; Tyrosine metabolism; Phenylalanine metabolism; Benzoate degradation; Tryptophan metabolism; Phenylalanine, tyrosine and tryptophan biosynthesis; Novobiocin biosynthesis; beta-Alanine metabolism; Taurine and hypotaurine metabolism; Selenocompound metabolism; Cyanoamino acid metabolism; D-Amino acid metabolism; Glutathione metabolism; Starch and sucrose metabolism; Other glycan degradation; Amino sugar and nucleotide sugar metabolism; Streptomycin biosynthesis; Polyketide sugar unit biosynthesis; Acarbose and validamycin biosynthesis; Lipopolysaccharide biosynthesis; O-Antigen nucleotide sugar biosynthesis; Exopolysaccharide biosynthesis; Peptidoglycan biosynthesis; Teichoic acid biosynthesis; Glycerolipid metabolism; Inositol phosphate metabolism; Glycerophospholipid metabolism; Sphingolipid metabolism; Pyruvate metabolism; Chloroalkane and chloroalkene degradation; Naphthalene degradation; Glyoxylate and dicarboxylate metabolism; Propanoate metabolism; Butanoate metabolism; C5-Branched dibasic acid metabolism; One carbon pool by folate; Methane metabolism; Carbon fixation by Calvin cycle; Other carbon fixation pathways; Thiamine metabolism; Riboflavin metabolism; Vitamin B6 metabolism; Nicotinate and nicotinamide metabolism; Pantothenate and CoA biosynthesis; Biotin metabolism; Folate biosynthesis; Porphyrin metabolism; Terpenoid backbone biosynthesis; Sesquiterpenoid and triterpenoid biosynthesis; Nitrogen metabolism; Sulfur metabolism; Degradation of flavonoids; Biosynthesis of various plant secondary metabolites
